blankName (saracardoso/Metabolic_Models): Glycosphingolipid biosynthesis-ganglio series
Organism: Homo sapiens
32 reactions and 24 genes.

1. MAR00815, EC 2.4.1.92
   LacCer pool + UDP-N-acetyl-D-galactosamine => GA2 + H+ + UDP  (cytosol)
   Genes: B4GALNT1 Closed in the default model.

2. MAR00816, EC 2.4.1.62
   GA2 + UDP-galactose => GA1 + H+ + UDP  (cytosol)
   Genes: B3GALT4 Closed in the default model.

3. MAR00817, EC 2.4.99.4
   CMP-N-acetylneuraminate + GA1 => CMP + GM1b + H+  (cytosol)
   Genes: ST3GAL1 or ST3GAL4 or ST3GAL2

4. MAR00822, EC 2.4.99.-
   CMP-N-acetylneuraminate + GM1b => CMP + GD1c + H+  (cytosol)
   Genes: ST8SIA5 Closed in the default model.

5. MAR00823, EC 2.4.99.-, 2.4.99.7
   CMP-N-acetylneuraminate + GM1b => CMP + GD1a + H+  (cytosol)
   Genes: ST6GALNAC5 or ST6GALNAC4 or ST6GALNAC6 or ST6GALNAC3

6. MAR00838, EC 3.2.1.18
   GD1a + H2O => GM1 + N-acetylneuraminate  (cytosol)
   Genes: NEU2 or NEU3 or NEU4 or NEU1

7. MAR00830, EC 3.2.1.23
   GM1 + H2O => galactose + GM2  (cytosol)
   Genes: LCT and GLB1L and GLB1 and TMPPE Closed in the default model.

8. MAR00828, EC 3.2.1.52
   GM2 + H2O => GM3 + N-acetylgalactosamine  (cytosol)
   Genes: HEXB or HEXD or HEXA

9. MAR00825, EC 3.2.1.18
   GM3 + H2O => LacCer pool + N-acetylneuraminate  (cytosol)
   Genes: NEU2 or NEU3 or NEU4 or NEU1

10. MAR00824, EC 2.4.99.9
   CMP-N-acetylneuraminate + LacCer pool => CMP + GM3 + H+  (cytosol)
   Genes: ST3GAL5

11. MAR00827, EC 2.4.1.92
   GM3 + UDP-N-acetyl-D-galactosamine => GM2 + H+ + UDP  (cytosol)
   Genes: B4GALNT1

12. MAR00829, EC 2.4.1.62
   GM2 + UDP-galactose => GM1 + H+ + UDP  (cytosol)
   Genes: B3GALT4 Closed in the default model.

13. MAR00837, EC 2.4.99.4
   CMP-N-acetylneuraminate + GM1 => CMP + GD1a + H+  (cytosol)
   Genes: ST3GAL1 or ST3GAL4 or ST3GAL2

14. MAR00839, EC 2.4.99.-
   CMP-N-acetylneuraminate + GD1a => CMP + GT1a + H+  (cytosol)
   Genes: ST8SIA5 Closed in the default model.

15. MAR00854, EC 2.4.99.8
   CMP-N-acetylneuraminate + GT1a => CMP + GQ1b + H+  (cytosol)
   Genes: ST8SIA1

16. MAR00847, EC 3.2.1.18
   GQ1b + H2O => GT1b + N-acetylneuraminate  (cytosol)
   Genes: NEU2 or NEU3 or NEU4 or NEU1

17. MAR00845, EC 3.2.1.18
   GT1b + H2O => GD1b + N-acetylneuraminate  (cytosol)
   Genes: NEU2 or NEU3 or NEU4 or NEU1

18. MAR00844, EC 2.4.99.4
   CMP-N-acetylneuraminate + GD1b => CMP + GT1b + H+  (cytosol)
   Genes: ST3GAL1 or ST3GAL4 or ST3GAL2

19. MAR00846, EC 2.4.99.-
   CMP-N-acetylneuraminate + GT1b => CMP + GQ1b + H+  (cytosol)
   Genes: ST8SIA5 Closed in the default model.

20. MAR00848, EC 2.4.99.-
   CMP-N-acetylneuraminate + GT1b => CMP + GQ1balpha + H+  (cytosol)
   Genes: ST6GALNAC6

21. MAR00853, EC 2.4.99.8
   CMP-N-acetylneuraminate + GD1a => CMP + GT1b + H+  (cytosol)
   Genes: ST8SIA1

22. MAR00852, EC 2.4.99.8
   CMP-N-acetylneuraminate + GM1 => CMP + GD1b + H+  (cytosol)
   Genes: ST8SIA1

23. MAR00850, EC 3.2.1.18
   GM2 + H2O => GA2 + N-acetylneuraminate  (cytosol)
   Genes: NEU2 or NEU3 or NEU4 or NEU1

24. MAR00821, EC 3.2.1.52
   GA2 + H2O => LacCer pool + N-acetylgalactosamine  (cytosol)
   Genes: HEXB or HEXD or HEXA

25. MAR00849, EC 2.4.99.9
   CMP-N-acetylneuraminate + GA2 => CMP + GM2 + H+  (cytosol)
   Genes: ST6GALNAC2 or ST3GAL5 Closed in the default model.

26. MAR00851, EC 2.4.99.8
   CMP-N-acetylneuraminate + GM2 => CMP + GD2 + H+  (cytosol)
   Genes: ST8SIA1

27. MAR00843, EC 2.4.1.62
   GD2 + UDP-galactose => GD1b + H+ + UDP  (cytosol)
   Genes: B3GALT4

28. MAR00841, EC 2.4.99.8
   CMP-N-acetylneuraminate + GM3 => CMP + GD3 + H+  (cytosol)
   Genes: ST8SIA1

29. MAR00842, EC 2.4.1.92
   GD3 + UDP-N-acetyl-D-galactosamine => GD2 + H+ + UDP  (cytosol)
   Genes: B4GALNT1 Closed in the default model.

30. MAR00855, EC 2.4.99.8, 2.4.99.-
   CMP-N-acetylneuraminate + GD3 => CMP + GT3 + H+  (cytosol)
   Genes: ST8SIA5 or ST8SIA1

31. MAR00819, EC 3.2.1.23
   GA1 + H2O => GA2 + galactose  (cytosol)
   Genes: LCT and GLB1L and GLB1 and TMPPE Closed in the default model.

32. MAR00820, EC 2.4.99.9
   CMP-N-acetylneuraminate + GA1 => CMP + GM1 + H+  (cytosol)
   Genes: ST3GAL5

Genes: B4GALNT1, B3GALT4, ST3GAL1, ST3GAL4, ST3GAL2, LCT, GLB1L, GLB1, TMPPE, ST3GAL5, HEXB, HEXD, HEXA, ST8SIA5, ST6GALNAC5, ST6GALNAC4, ST6GALNAC6, ST6GALNAC3, NEU2, NEU3, NEU4, NEU1, ST8SIA1, ST6GALNAC2